# Cardiolipin Biosynthesis CL(13:0/14:0/i-17:0/19:0) (SMP0666484)

Organism: Rattus norvegicus
Category: Metabolite Pathway / Metabolic
Propagated by homology from SMP0225796

## Summary
Cardiolipin (CL) is an important component of the inner mitochondrial membrane where it constitutes about 20% of the total lipid composition. It is essential for the optimal function of numerous enzymes that are involved in mitochondrial energy metabolism (Wikipedia). Cardiolipin biosynthesis occurs mainly in the mitochondria, but there also exists an alternative synthesis route for CDP-diacylglycerol that takes place in the endoplasmic reticulum. This second route may supplement this pathway. All membrane-localized enzymes are coloured dark green in the image. First, dihydroxyacetone phosphate (or glycerone phosphate) from glycolysis is used by the cytosolic enzyme glycerol-3-phosphate dehydrogenase [NAD(+)] to synthesize sn-glycerol 3-phosphate. Second, the mitochondrial outer membrane enzyme glycerol-3-phosphate acyltransferase esterifies an acyl-group to the sn-1 position of sn-glycerol 3-phosphate to form 1-acyl-sn-glycerol 3-phosphate (lysophosphatidic acid or LPA). Third, the enzyme 1-acyl-sn-glycerol-3-phosphate acyltransferase converts LPA into phosphatidic acid (PA or 1,2-diacyl-sn-glycerol 3-phosphate) by esterifying an acyl-group to the sn-2 position of the glycerol backbone. PA is then transferred to the inner mitochondrial membrane to continue cardiolipin synthesis. Fourth, magnesium-dependent phosphatidate cytidylyltransferase catalyzes the conversion of PA into CDP-diacylglycerol. Fifth, CDP-diacylglycerol--glycerol-3-phosphate 3-phosphatidyltransferase synthesizes phosphatidylglycerophosphate (PGP). Sixth, phosphatidylglycerophosphatase and protein-tyrosine phosphatase dephosphorylates PGP to form phosphatidylglycerol (PG). Last, cardiolipin synthase catalyzes the synthesis of cardiolipin by transferring a phosphatidyl group from a second CDP-diacylglycerol to PG. It requires a divalent metal cation cofactor.

## References
PMID 15057822, PMID 22673903, PMID 15489334, PMID 15632090